Inorganic Ion Transport and Metabolism in an organism or community that the file does not name
Subsystem of NT5046 (franciscozorrilla/melanie_screen_GEMs), a genome-scale metabolic model of an organism or community that the file does not name. It holds 36 reactions and 33 genes.
The model file names no subsystems; reactions are grouped by the subsystem or pathway that their identifiers have in BiGG, VMH, KEGG or MetaCyc, so a group may be only a fragment of its pathway.

- H+ [cytosol] + 2 Chloride [periplasm] -> 2 Chloride [cytosol] + H+ [periplasm]. Chloride transport out via proton antiport (2:1) (periplasm), encoded by NZ_CP027002_1_3357.
- Reduced FMN + Methanesulfonate + O2 -> Formaldehyde + FMN + H+ + H2O + Sulfite in the cytosol. FMNH2-dependent monooxygenase (methanesulfonate) (EC 1.14.14.5), no gene assigned.
- H+ [periplasm] + Potassium [periplasm] -> H+ [cytosol] + Potassium [cytosol]. Potassium transport in via proton symport (periplasm), encoded by NZ_CP027002_1_1079 or NZ_CP027002_1_1194.
- ATP [cytosol] + H2O [cytosol] + Magnesium [periplasm] -> ADP [cytosol] + H+ [cytosol] + Magnesium [cytosol] + Phosphate [cytosol]. Magnesium (Mg+2) ABC transporter (ubtake, periplasm) (EC 3.6.3.2), encoded by NZ_CP027002_1_1890 or NZ_CP027002_1_3310 or NZ_CP027002_1_807.
- Nitrous oxide [periplasm] <-> Nitrous oxide [cytosol]. Nitrious oxide transport (diffusion), spontaneous (no gene).
- Sodium [cytosol] + H+ [periplasm] -> H+ [cytosol] + Sodium [periplasm]. Sodium transport out via proton antiport (cytoplasm to periplasm), encoded by NZ_CP027002_1_205.
- Ammonium [periplasm] <-> Ammonium [cytosol]. Ammonia reversible transport (periplasm), spontaneous (no gene).
- H+ [periplasm] + Nitrite [periplasm] <-> H+ [cytosol] + Nitrite [cytosol]. Nitrite transport in via proton symport, reversible (periplasm), encoded by NZ_CP027002_1_173.
- O2 [periplasm] <-> O2 [cytosol]. O2 transport via diffusion (periplasm), spontaneous (no gene).
- H+ [periplasm] + Phosphate [periplasm] <-> H+ [cytosol] + Phosphate [cytosol]. Phosphate reversible transport via symport (periplasm), encoded by NZ_CP027002_1_1192.
- ATP [cytosol] + H2O [cytosol] + Phosphate [periplasm] -> ADP [cytosol] + H+ [cytosol] + 2 Phosphate [cytosol]. Phosphate transport via ABC system (uptake, periplasm) (EC 3.6.3.27), encoded by NZ_CP027002_1_3008.
- ATP [cytosol] + H2O [cytosol] + Salmochelin-S4-Fe-III [periplasm] -> ADP [cytosol] + H+ [cytosol] + Phosphate [cytosol] + Salmochelin-S4-Fe-III [cytosol]. Salmochelin S4 Fe III transport via ABC system periplasm, encoded by NZ_CP027002_1_2222 or NZ_CP027002_1_2523.
- Reduced FMN + 2 Salmochelin-S4-Fe-III -> 2 Fe2+ + FMN + 2 H+ + 2 Salmochelin-S4 in the cytosol. Salmochelin S4 Fe III reduction Fe III unloading, no gene assigned.
- Fe2+ [cytosol] + H+ [periplasm] -> H+ [cytosol] + Fe2+ [periplasm]. Iron (Fe+2) transport out via proton antiport (periplasm), encoded by NZ_CP027002_1_1979.
- ATP [cytosol] + H2O [cytosol] + Fe2+ [periplasm] -> ADP [cytosol] + Fe2+ [cytosol] + H+ [cytosol] + Phosphate [cytosol]. Iron (II) transport via ABC system (periplasm), encoded by NZ_CP027002_1_1206.
- Fe2+ [periplasm] -> Fe2+ [cytosol]. Iron (+2) transport in via permease (no H+), encoded by NZ_CP027002_1_1073.
- 4 Fe2+ + 4 H+ + O2 -> 4 Fe3+ + 2 H2O in the periplasm. Ferroxidase (EC 1.16.3.1), no gene assigned.
- H+ [periplasm] + Salmochelin-S4 [periplasm] -> H+ [cytosol] + Salmochelin-S4 [extracellular space]. Salmochelin S4 transport secretion periplasm, no gene assigned.
- ATP [cytosol] + H2O [cytosol] + Thiosulfate [periplasm] -> ADP [cytosol] + H+ [cytosol] + Phosphate [cytosol] + Thiosulfate [cytosol]. Thiosulfate transport via ABC system (periplasm) (EC 3.6.3.25), encoded by NZ_CP027002_1_1242 or NZ_CP027002_1_1871 or NZ_CP027002_1_2870 or NZ_CP027002_1_898 or NZ_CP027002_1_965.
- Cadmium [cytosol] + H+ [periplasm] -> H+ [cytosol] + Cadmium [periplasm]. Cadmium (Cd+2) transport out via proton antiport (periplasm), encoded by NZ_CP027002_1_1979.
- Cadmium [periplasm] -> Cadmium [cytosol]. Cadmium (+2) transport in via permease (no H+), encoded by NZ_CP027002_1_1073.
- ATP [cytosol] + Co2+ [cytosol] + H2O [cytosol] -> ADP [cytosol] + H+ [cytosol] + Phosphate [cytosol] + Co2+ [periplasm]. Cobalt (Co+2) ABC transporter (periplasm), encoded by NZ_CP027002_1_3339.
- ATP [cytosol] + H2O [cytosol] + Co2+ [periplasm] -> ADP [cytosol] + Co2+ [cytosol] + H+ [cytosol] + Phosphate [cytosol]. Cobalt II transport via ABC system periplasm I, encoded by NZ_CP027002_1_1053 or (NZ_CP027002_1_1121 and NZ_CP027002_1_2158).
- Co2+ [cytosol] + H+ [periplasm] -> H+ [cytosol] + Co2+ [periplasm]. Cobalt (Co+2) transport out via proton antiport (periplasm), encoded by NZ_CP027002_1_1979.
- Co2+ [periplasm] -> Co2+ [cytosol]. Cobalt transport in via permease (no H+), encoded by NZ_CP027002_1_1073.
- ATP [cytosol] + Cu2+ [cytosol] + H2O [cytosol] -> ADP [cytosol] + H+ [cytosol] + Phosphate [cytosol] + Cu2+ [periplasm]. Copper (Cu+2) ABC transporter (periplasm) (EC 3.6.3.4), encoded by NZ_CP027002_1_3339.
- Cu2+ [periplasm] -> Cu2+ [cytosol]. Copper transport in via permease (no H+), encoded by NZ_CP027002_1_1073.
- Mn2+ [cytosol] + H+ [periplasm] -> H+ [cytosol] + Mn2+ [periplasm]. Manganese (Mn+2) transport out via proton antiport (periplasm), encoded by NZ_CP027002_1_1979.
- Mn2+ [periplasm] -> Mn2+ [cytosol]. Manganese transport in via permease (no H+), encoded by NZ_CP027002_1_1073.
- ATP [cytosol] + H2O [cytosol] + Mn2+ [periplasm] -> ADP [cytosol] + H+ [cytosol] + Mn2+ [cytosol] + Phosphate [cytosol]. Manganese Mn2 transport via ABC system periplasm (EC 3.6.3.35), encoded by NZ_CP027002_1_3435 or (NZ_CP027002_1_1164 and NZ_CP027002_1_1165 and NZ_CP027002_1_1166).
- Nickel [cytosol] + H+ [periplasm] -> H+ [cytosol] + Nickel [periplasm]. Nickle (Ni+2) transport out via proton antiport (periplasm), encoded by NZ_CP027002_1_1979.
- ATP [cytosol] + H2O [cytosol] + Nickel [periplasm] -> ADP [cytosol] + H+ [cytosol] + Nickel [cytosol] + Phosphate [cytosol]. Nickel transport via ABC system (uptake, periplasm) (EC 3.6.3.24), encoded by NZ_CP027002_1_1053 or NZ_CP027002_1_1890 or NZ_CP027002_1_2157.
- ATP [cytosol] + H2O [cytosol] + Zinc [cytosol] -> ADP [cytosol] + H+ [cytosol] + Phosphate [cytosol] + Zinc [periplasm]. Zinc (Zn+2) ABC transporter, efflux (periplasm) (EC 3.6.3.5), encoded by NZ_CP027002_1_2261.
- Zinc [periplasm] -> Zinc [cytosol]. Zinc transport in via permease (no H+), encoded by NZ_CP027002_1_1073.
- Zinc [cytosol] + H+ [periplasm] -> H+ [cytosol] + Zinc [periplasm]. Zinc (Zn+2) transport out via proton antiport (periplasm), encoded by NZ_CP027002_1_1979.
- ATP [cytosol] + H2O [cytosol] + Zinc [periplasm] -> ADP [cytosol] + H+ [cytosol] + Phosphate [cytosol] + Zinc [cytosol]. Zinc (Zn+2) transport via ABC system (periplasm) (EC 3.6.3.5), encoded by NZ_CP027002_1_1382 or NZ_CP027002_1_2001 or NZ_CP027002_1_280 or (NZ_CP027002_1_1164 and NZ_CP027002_1_1165 and NZ_CP027002_1_1166).